S51_minglc_871_04-11-2021 (andreas-wagner-uzh/community-assembly-2022): Reactions with no subsystem (part 3 of 3)
Organism: an organism or community that the file does not name
752 reactions.

477. ijo1366_ECOLI_1126_PRMICI
   prfp <-> prlp  (cytosol)

478. ijo1366_ECOLI_527_NAMNPP
   H2O + ATP + PRPP + Niacin -> ADP + Phosphate + PPi + Nicotinate ribonucleotide  (cytosol)

479. ijo1366_ECOLI_818_GLUPRT
   H2O + L-Glutamine + PRPP -> PPi + L-Glutamate + 5-Phosphoribosylamine  (cytosol)

480. ijo1366_ECOLI_1128_XPPT
   PRPP + xan -> PPi + xmp  (cytosol)

481. ijo1366_ECOLI_1114_ORPT
   PPi + orot5p <-> PRPP + orot  (cytosol)

482. ijo1366_ECOLI_1015_R5PP
   H2O + ribose-5-phosphate -> Phosphate + rib-D  (cytosol)

483. ijo1366_ECOLI_556_RBK
   ATP + rib-D -> ADP + H+ + ribose-5-phosphate  (cytosol)

484. ijo1366_ECOLI_1024_TDP
   H2O + TPP -> Phosphate + H+ + thmmp  (cytosol)

485. ijo1366_ECOLI_733_ALCD2x
   NAD + etoh <-> NADH + H+ + Acetaldehyde  (cytosol)

486. ijo1366_ECOLI_32_MTHFR2
   NADH + 2 H+ + 5-10-Methylenetetrahydrofolate -> NAD + 5mthf  (cytosol)

487. ijo1366_ECOLI_274_METS
   Homocysteine + 5mthf -> L-Methionine + H+ + Tetrahydrofolate  (cytosol)

488. ijo1366_ECOLI_721_TMDS
   5-10-Methylenetetrahydrofolate + dump -> dtmp + dhf  (cytosol)

489. ijo1366_ECOLI_221_MOHMT
   H2O + 3mob + 5-10-Methylenetetrahydrofolate -> Tetrahydrofolate + 2dhp  (cytosol)

490. ijo1366_ECOLI_136_DPR
   NADPH + H+ + 2dhp -> NADP + pant-R  (cytosol)

491. ijo1366_ECOLI_378_PANTS
   ATP + ala-B + pant-R -> PPi + AMP + H+ + pnto-R  (cytosol)

492. ijo1366_ECOLI_545_PNTK
   ATP + pnto-R -> ADP + H+ + 4-phosphopantothenate  (cytosol)

493. ijo1366_ECOLI_729_IGPDH
   eig3p -> H2O + imacp  (cytosol)

494. ijo1366_ECOLI_73_ADSL2r
   25aics <-> fum + aicar  (cytosol)

495. ijo1366_ECOLI_143_FRD3
   2-Demethylmenaquinol 8 + fum -> Succinate + 2dmmq8  (cytosol)

496. ijo1366_ECOLI_137_G3PD7
   Glycerol-3-phosphate + 2dmmq8 -> 2-Demethylmenaquinol 8 + Glycerone-phosphate  (cytosol)

497. ijo1366_ECOLI_687_MGSA
   Glycerone-phosphate -> Phosphate + mthgxl  (cytosol)

498. ijo1366_ECOLI_859_LGTHL
   GSH + mthgxl -> lgt-S  (cytosol)

499. lactaldehyde:NADP+ oxidoreductase
   NADP + Lactaldehyde <-> NADPH + H+ + mthgxl  (cytosol)

500. L-Lactaldehyde:NADP+ 1-oxidoreductase
   NADPH + H+ + mthgxl -> NADP + lald-L  (cytosol)

501. ijo1366_ECOLI_689_TPI
   Glycerone-phosphate <-> DL-Glyceraldehyde 3-phosphate  (cytosol)

502. ijo1366_ECOLI_839_G3PD2
   NADP + Glycerol-3-phosphate <-> NADPH + H+ + Glycerone-phosphate  (cytosol)

503. ijo1366_ECOLI_671_ADSL1r
   dcamp <-> AMP + fum  (cytosol)

504. Fumarate dependent DHORD
   fum + dhor-S -> Succinate + orot  (cytosol)

505. ijo1366_ECOLI_15_CBPS
   H2O + 2 ATP + L-Glutamine + hco3 -> 2 ADP + Phosphate + L-Glutamate + 2 H+ + cbp  (cytosol)

506. ijo1366_ECOLI_454_CBMKr
   ATP + CO2 + NH3 <-> ADP + 2 H+ + cbp  (cytosol)

507. ijo1366_ECOLI_437_ASPCT
   L-Aspartate + cbp -> Phosphate + H+ + cbasp  (cytosol)

508. ijo1366_ECOLI_694_DHORTS
   H2O + dhor-S <-> H+ + cbasp  (cytosol)

509. ijo1366_ECOLI_497_CTPS2
   H2O + ATP + L-Glutamine + UTP -> ADP + Phosphate + L-Glutamate + CTP + 2 H+  (cytosol)

510. ijo1366_ECOLI_817_GLUN
   H2O + L-Glutamine -> L-Glutamate + NH3  (cytosol)

511. ijo1366_ECOLI_94_LPLIPAL2E161
   2-Acyl-sn-glycero-3-phosphoethanolamine (n-C16:1) + H2O -> H+ + g3pe + Hexadecenoate (n-C16:1)  (cytosol)

512. 3-cis-2-trans-enoyl-CoA isomerase
   Tetradecenoyl-CoA (n-C14:1CoA) <-> (2E)-Tetradecenoyl-CoA  (cytosol)

513. Lipoyl-adenylate protein ligase
   lipoamp -> AMP + Lipoate (protein bound)  (cytosol)

514. Ring 1,2-phenylacetyl-CoA epoxidase (NADPH)
   NADPH + O2 + H+ + phaccoa -> H2O + NADP + Ring 1,2-epoxyphenylacetyl-CoA  (cytosol)

515. ijo1366_ECOLI_888_NADPHQR3
   NADPH + H+ + mql7 -> NADP + Menaquinol  (cytosol)

516. ijo1366_ECOLI_680_ACOAD5f
   FAD + ddcacoa <-> fadh2 + dd2coa  (cytosol)

517. ijo1366_ECOLI_88_LPLIPAL2E141
   2-Acyl-sn-glycero-3-phosphoethanolamine (n-C14:1) + H2O -> H+ + g3pe + Tetradecenoate (n-C14:1)  (cytosol)

518. rxn02735
   NADP + UDP-L-rhamnose <-> NADPH + H+ + UDP-4-oxo-6-deoxy-D-glucose  (cytosol)

519. 3beta-Hydroxyandrost-5-en-17-one acetaldehyde-lyase
   NADPH + O2 + H+ + 17alpha-Hydroxypregnenolone -> H2O + NADP + Acetate + DHA  (cytosol)

520. ijo1366_ECOLI_945_IMPD
   H2O + NAD + imp -> NADH + H+ + xmp  (cytosol)

521. ijo1366_ECOLI_434_ASNS2
   ATP + L-Aspartate + NH3 -> PPi + AMP + H+ + L-Asparagine  (cytosol)

522. ijo1366_ECOLI_54_AAMYL
   1,4-alpha-D-glucan -> Maltohexaose  (cytosol)

523. ijo1366_ECOLI_714_TDPDRR
   NADPH + H+ + dtdp4d6dm -> NADP + dtdprmn  (cytosol)

524. ijo1366_ECOLI_446_THRA2i
   athr-L -> Glycine + Acetaldehyde  (cytosol)

525. ijo1366_R05645
   s7p -> gmhep7p  (cytosol)

526. ijo1366_ECOLI_280_PGL
   H2O + 6pgl -> H+ + 6pgc  (cytosol)

527. ijo1366_ECOLI_279_GND
   NADP + 6pgc -> NADPH + CO2 + ru5p-D  (cytosol)

528. ijo1366_ECOLI_1138_A5PISO
   ru5p-D <-> ara5p  (cytosol)

529. ijo1366_ECOLI_541_NADK
   ATP + NAD -> NADP + ADP + H+  (cytosol)

530. 5,6alpha-epoxy-5alpha-cholestan-3beta-ol hydrolase
   H2O + Cholesterol-5alpha,6alpha-epoxide <-> 3beta,5alpha,6beta-Cholestanetriol  (cytosol)

531. 5,6beta-epoxy-5beta-cholestan-3beta-ol hydrolase
   H2O + Cholesterol-5beta,6beta-epoxide <-> 3beta,5alpha,6beta-Cholestanetriol  (cytosol)

532. NADPH:4-nitroquinoline-N-oxide oxidoreductase
   2 NADPH + 2 H+ + 4-Nitroquinoline 1-oxide <-> H2O + 2 NADP + 4-Hydroxyaminoquinoline N-oxide  (cytosol)

533. Glycerol-2-phosphate phosphatase
   H2O + Glycerol 2-phosphate; C02979 -> Phosphate + glyc  (cytosol)

534. ijo1366_ECOLI_834_GLYCDx
   NAD + glyc -> NADH + H+ + dha  (cytosol)

535. Glycerol hydro-lyase
   glyc -> H2O + Lactaldehyde  (cytosol)

536. ECOLI_1089_PMANM
   C03812 <-> man6p  (cytosol)

537. Phosphomannomutase
   man1p <-> man6p  (cytosol)

538. ijo1366_ECOLI_1039_NTPP11
   H2O + xtp -> PPi + H+ + xmp  (cytosol)

539. ijo1366_ECOLI_265_APRAUR
   NADPH + H+ + 5apru -> NADP + 5aprbu  (cytosol)

540. ijo1366_ECOLI_264_PMDPHT
   H2O + 5aprbu -> Phosphate + 4r5au  (cytosol)

541. Acylphosphatase (C16:0)
   H2O + Hexadecanoyl-phosphate (n-C16:0) -> Phosphate + 2 H+ + hdca  (cytosol)

542. ijo1366_ECOLI_111_2AGPGAT160
   2-Acyl-sn-glycero-3-phosphoglycerol (n-C16:0) + ATP + hdca -> PPi + AMP + Phosphatidylglycerol (dihexadecanoyl, n-C16:0)  (cytosol)

543. ijo1366_ECOLI_82_LPLIPAL2E120
   2-Acyl-sn-glycero-3-phosphoethanolamine (n-C12:0) + H2O -> H+ + g3pe + ddca  (cytosol)

544. Indan-1-ol:NAD+ 1-oxidoreductase
   NAD + Indan-1-ol <-> NADH + H+ + Indanone  (cytosol)

545. 4-Carboxy-4-hydroxy-2-oxoadipate hydro-lyase
   4-Carboxy-4-hydroxy-2-oxoadipate <-> H2O + 4-Carboxy-2-oxo-3-hexenedioate  (cytosol)

546. 4-Carboxy-2-oxo-3-hexenedioate delta2,delta4-2-oxo,delta3-isomerase
   4-Carboxy-2-oxo-3-hexenedioate <-> 4-Carboxy-2-hydroxyhexa-2,4-dienedioate  (cytosol)

547. ijo1366_ECOLI_607_PSSA180
   L-Serine + CDP-1,2-dioctadecanoylglycerol -> CMP + H+ + Phosphatidylserine (dioctadecanoyl, n-C18:0)  (cytosol)

548. ECOLI_230_KAT2
   CoA + 3ohcoa -> Acetyl-CoA + btcoa  (cytosol)

549. ijo1366_ECOLI_862_GTPCI
   H2O + GTP -> for + H+ + ahdt  (cytosol)

550. ijo1366_ECOLI_533_HEPK2
   ATP + Heptosyl-phospho-heptosyl-heptosyl-kdo2-lipidA -> ADP + H+ + Phospho-heptosyl-phospho-heptosyl-heptosyl-kdo2-lipidA  (cytosol)

551. 2-methylisocitrate dehydratase
   H2O + cis-2-Methylaconitate <-> micit  (cytosol)

552. ECOLI_746_FE3HOXR1
   fadh2 + 2 fe3hox -> FAD + 2 Fe2+ + 2 H+ + 2 fe3hox-un  (cytosol)

553. Guanosine 3'-diphosphate 5'-triphosphate 3'-diphosphatase
   H2O + gdptp -> PPi + GTP  (cytosol)

554. ijo1366_ECOLI_1134_RHCCE
   rhcys -> Homocysteine + dhptd  (cytosol)

555. ijo1366_ECOLI_1045_HCYSMT2
   Homocysteine + mmet -> 2 L-Methionine + H+  (cytosol)

556. ijo1366_ECOLI_942_FACOAE60
   H2O + hxcoa -> CoA + H+ + hxa  (cytosol)

557. ijo1366_ECOLI_764_FDMO2
   O2 + Reduced FMN + mso3 -> H2O + fmn + Formaldehyde + H+ + Sulfite  (cytosol)

558. ijo1366_ECOLI_486_FMNAT
   ATP + fmn + H+ -> PPi + FAD  (cytosol)

559. ijo1366_ECOLI_41_SULRi
   3 NADPH + 5 H+ + Sulfite -> 3 H2O + 3 NADP + H2S  (cytosol)

560. ijo1366_ECOLI_337_CYSS
   H2S + O-Acetyl-L-serine -> Acetate + H+ + L-Cysteine  (cytosol)

561. ijo1366_ECOLI_656_SHSL1
   L-Cysteine + O-Succinyl-L-homoserine -> Succinate + H+ + (2R)-2-azaniumyl-4-{[(2R)-2-azaniumyl-2-carboxylatoethyl]sulfanyl}butanoate  (cytosol)

562. ECOLI_462_THZPSN
   ATP + L-Tyrosine + L-Cysteine + dxyl5p -> 4hba + H2O + CO2 + PPi + AMP + L-Alanine + H+ + 4mpetz  (cytosol)

563. ijo1366_ECOLI_490_FRULYSK
   ATP + Fructoselysine -> ADP + H+ + Fructoselysine Phosphate  (cytosol)

564. ijo1366_ECOLI_31_UGLYCH
   H2O + 2 H+ + urdglyc -> CO2 + glx + 2 NH3  (cytosol)

565. GTP:GTP guanylyltransferase
   2 GTP <-> PPi + gp4g  (cytosol)

566. ijo1366_ECOLI_75_DKGLCNR1
   NADPH + H+ + 25dkglcn -> 2-Dehydro-L-gulonate + NADP  (cytosol)

567. Peroxyaminoacrylate reductase
   NADH + Peroxyaminoacrylate -> 3-Aminoacrylate + H2O + NAD  (cytosol)

568. ijo1366_ECOLI_682_NTD8
   H2O + dgmp -> Phosphate + Deoxyguanosine  (cytosol)

569. nitrite oxidase
   O2 + 2 no2 -> 2 no3  (cytosol)

570. ijo1366_ECOLI_653_CYNTAH
   3 H+ + hco3 + cynt -> 2 CO2 + NH3  (cytosol)

571. 4,4-dimethyl-5a-cholest-7-en-3b-ol,hydrogen-donor:oxygen
   NADH + O2 + H+ + 4beta-Hydroxymethyl-4alpha-methyl-5alpha-cholest-7-en-3beta-ol <-> 2 H2O + NAD + 3beta-Hydroxy-4beta-methyl-5alpha-cholest-7-ene-4alpha-carbaldehyde  (cytosol)

572. 3beta-hydroxy-4beta-methyl-5alpha-cholest-7-ene-4alpha-
   NADH + O2 + H+ + 3beta-Hydroxy-4beta-methyl-5alpha-cholest-7-ene-4alpha-carbaldehyde <-> H2O + NAD + 3beta-Hydroxy-4beta-methyl-5alpha-cholest-7-ene-4alpha-carboxylate  (cytosol)

573. 4,4-dimethyl-5a-cholest-7-en-3b-ol,hydrogen-donor:oxygen
   NADPH + O2 + H+ + 3beta-Hydroxy-4beta-methyl-5alpha-cholest-7-ene-4alpha-carbaldehyde <-> H2O + NADP + 3beta-Hydroxy-4beta-methyl-5alpha-cholest-7-ene-4alpha-carboxylate  (cytosol)

574. 4,4-dimethyl-5a-cholest-7-en-3b-ol,hydrogen-donor:oxygen
   NADPH + O2 + H+ + 4beta-Hydroxymethyl-4alpha-methyl-5alpha-cholest-7-en-3beta-ol <-> 2 H2O + NADP + 3beta-Hydroxy-4beta-methyl-5alpha-cholest-7-ene-4alpha-carbaldehyde  (cytosol)

575. SUF [2Fe-2S] Transfer
   4 H+ + SufBCD with bound [2Fe-2S] cluster -> [2Fe-2S] iron-sulfur cluster + SufBCD scaffold complex  (cytosol)

576. ECOLI_20_FE3HOXR2
   2 fe3hox + Reduced FMN -> 2 Fe2+ + fmn + 2 H+ + 2 fe3hox-un  (cytosol)

577. ijo1366_ECOLI_782_GPDDA5
   H2O + g3pi -> H+ + Glycerol-3-phosphate + inost  (cytosol)

578. ijo1366_ECOLI_602_PGSA181
   Glycerol-3-phosphate + CDP-1,2-dioctadec-11-enoylglycerol -> CMP + H+ + Phosphatidylglycerophosphate (dioctadec-11-enoyl, n-C18:1)  (cytosol)

579. Acyl-phosphate:glycerol-3-phosphate acyltransferase (C18:1)
   Glycerol-3-phosphate + Octadecanoyl-phosphate (n-C18:1) -> 1-octadec-11-enoyl-sn-glycerol 3-phosphate + Phosphate + H+  (cytosol)

580. ijo1366_ECOLI_843_G3PD5
   Glycerol-3-phosphate + Q -> Glycerone-phosphate + QH2  (cytosol)

581. ijo1366_ECOLI_36_QMO2
   2 O2 + QH2 -> 2 H+ + Q + 2 O2-  (cytosol)

582. ijo1366_ECOLI_1065_LDH_D2
   lac-D + Q -> Pyruvate + QH2  (cytosol)

583. ijo1366_ECOLI_80_DAPDC
   H+ + 26dap-M -> CO2 + L-Lysine  (cytosol)

584. L-lysine:oxygen 6-oxidoreductase (deaminating)
   H2O + O2 + L-Lysine <-> NH3 + H2O2 + Allysine  (cytosol)

585. NADH:N-hydroxy-2-acetamidofluorene N-oxidoreductase
   H2O + NAD + 2-Acetamidofluorene <-> NADH + H+ + N-Hydroxy-2-acetamidofluorene  (cytosol)

586. Carbamate deaminase
   2 H+ + cbm -> CO2 + NH3  (cytosol)

587. ijo1366_ECOLI_436_ASPK
   ATP + L-Aspartate <-> ADP + 4-Phospho-L-aspartate  (cytosol)

588. ijo1366_ECOLI_444_ASAD
   NADP + Phosphate + aspsa <-> NADPH + H+ + 4-Phospho-L-aspartate  (cytosol)

589. ijo1366_ECOLI_24_FEENTERR2
   2 feenter + Reduced FMN -> 2 Fe2+ + fmn + 2 H+ + 2 Enterochelin  (cytosol)

590. ijo1366_ECOLI_738_FADRx2
   NADPH + FAD + H+ -> NADP + fadh2  (cytosol)

591. 1-Hydroxy-2-naphthoate:oxygen 1,2-oxidoreductase (decyclizing)
   O2 + 1-Hydroxy-2-naphthoate <-> trans-2'-Carboxybenzalpyruvate  (cytosol)

592. ijo1366_ECOLI_212_ECOAH8
   (S)-3-Hydroxyoctadecanoyl-CoA <-> H2O + Trans-Octadec-2-enoyl-CoA  (cytosol)

593. ijo1366_ECOLI_97_LPLIPAL2E180
   2-Acyl-sn-glycero-3-phosphoethanolamine (n-C18:0) + H2O -> H+ + g3pe + ocdca  (cytosol)

594. ijo1366_ECOLI_1072_4PCP
   H2O + L-alanine-D-glutamate-meso-2,6-diaminoheptanedioate-D-alanine -> D-Alanine + L-alanine-D-glutamate-meso-2,6-diaminoheptanedioate  (cytosol)

595. ijo1366_ECOLI_5_ALAALAr
   ATP + 2 D-Alanine <-> ADP + Phosphate + H+ + alaala  (cytosol)

596. Cobinamide adenyltransferase
   ATP + H+ + cbi <-> Triphosphate + adocbi  (cytosol)

597. Polyphosphate kinase
   ATP + PPi <-> ADP + Triphosphate  (cytosol)

598. Inorganic triphosphatase
   H2O + Triphosphate -> Phosphate + PPi + H+  (cytosol)

599. ijo1366_ECOLI_732_FDMO3
   O2 + Ethanesulfonate + Reduced FMN -> H2O + fmn + H+ + Acetaldehyde + Sulfite  (cytosol)

600. D-Glycerate-2-phosphate phosphohydrolase
   H2O + 2pg <-> Phosphate + glyc-R  (cytosol)

601. ijo1366_ECOLI_510_GLYCK
   ATP + glyc-R -> ADP + H+ + 3pg  (cytosol)

602. ijo1366_ECOLI_241_PGK
   ATP + 3pg <-> ADP + 1,3-Bisphospho-D-glycerate  (cytosol)

603. ijo1366_ECOLI_867_GSPMDA
   H2O + Glutathionylspermidine -> GSH + Spermidine  (cytosol)

604. ijo1366_ECOLI_858_GTHOr
   NADPH + H+ + gthox <-> NADP + 2 GSH  (cytosol)

605. rxn11573
   beta-Carotene <-> Lycopene  (cytosol)

606. ijo1366_ECOLI_1048_UPP3S
   Hydroxymethylbilane -> H2O + UroporphyrinogenIII  (cytosol)

607. ijo1366_ECOLI_39_UPPDC1
   4 H+ + UroporphyrinogenIII -> 4 CO2 + cpppg3  (cytosol)

608. ijo1366_ECOLI_635_CPPPGO
   O2 + 2 H+ + cpppg3 -> 2 H2O + 2 CO2 + pppg9  (cytosol)

609. ijo1366_ECOLI_2_PPPGO
   1.5 O2 + pppg9 -> 3 H2O + ppp9  (cytosol)

610. ijo1366_ECOLI_561_SHKK
   ATP + skm -> ADP + H+ + skm5p  (cytosol)

611. rxn11673
   NADPH + O2 + H+ + N-Hydroxy-L-tyrosine <-> 2 H2O + NADP + CO2 + (Z)-4-Hydroxyphenylacetaldehyde-oxime  (cytosol)

612. ECOLI_1031_UDCPDP
   H2O + C03543 -> Phosphate + H+ + Undecaprenylphosphate  (cytosol)

613. Ferrichrome reductase
   fadh2 + 2 fecrm -> FAD + 2 Fe2+ + 2 H+ + 2 fecrm-un  (cytosol)

614. N-Phosphocreatine hydrolase
   H2O + Phosphocreatine <-> Phosphate + Creatine  (cytosol)

615. ijo1366_ECOLI_3_PPBNGS
   2 5aop -> 2 H2O + H+ + ppbng  (cytosol)

616. 3-oxo-5,6-dehydrosuberyl-CoA thiolase
   3-oxo-5,6-dehydrosuberyl-CoA + CoA -> Acetyl-CoA + 23dhacoa  (cytosol)

617. 3-cis-2-trans-enoyl-CoA isomerase
   Hexadecenoyl-CoA (n-C16:1CoA) <-> hdcoa  (cytosol)

618. rxn11662
   O2 + 2 5'-Oxoinosine <-> 2 9-Riburonosylhypoxanthine  (cytosol)

619. ijo1366_ECOLI_868_GUAD
   H2O + H+ + gua -> xan + NH3  (cytosol)

620. ijo1366_ECOLI_971_XAND
   H2O + NAD + xan -> NADH + H+ + urate  (cytosol)

621. 2-aminophenol:oxygen oxidoreductase
   O2 + 2 o-Aminophenol <-> 2 H2O + 2 1,2-Benzoquinone monoimine  (cytosol)

622. ijo1366_ECOLI_1066_L_LACD3
   lac-L + mql7 -> Pyruvate + Menaquinol  (cytosol)

623. ijo1366_ECOLI_518_ATPHs
   H2O + ATP + H+ -> ITP + NH3  (cytosol)

624. Itaconate:CoA ligase (IDP-forming)
   CoA + ITP + Itaconate <-> Phosphate + IDP + Itaconyl-CoA  (cytosol)

625. Citramalyl-CoA hydro-lyase
   Citramalyl-CoA <-> H2O + Itaconyl-CoA  (cytosol)

626. ijo1366_ECOLI_425_AST
   L-Arginine + Succinyl-CoA -> CoA + H+ + N2-Succinyl-L-arginine  (cytosol)

627. L-Threonine racemase
   L-Threonine <-> D-Threonine  (cytosol)

628. Cinchonidinone:NADPH oxidoreductase
   NADPH + H+ + Cinchonidinone <-> NADP + Cinchonidine  (cytosol)

629. ijo1366_ECOLI_570_NDPK2
   ATP + udp <-> ADP + UTP  (cytosol)

630. ijo1366_ECOLI_774_GALUi
   UTP + H+ + Glucose-1-phosphate -> PPi + udpg  (cytosol)

631. ijo1366_ECOLI_789_UGLT
   udpg + gal1p <-> udpgal + Glucose-1-phosphate  (cytosol)

632. ijo1366_ECOLI_491_GLGC
   ATP + H+ + Glucose-1-phosphate -> PPi + ADPglucose  (cytosol)

633. ijo1366_ECOLI_65_DHBD
   NAD + 23ddhb <-> NADH + H+ + 23dhb  (cytosol)

634. ijo1366_ECOLI_66_DHBS
   ATP + H+ + 23dhb -> PPi + 23dhba  (cytosol)

635. ijo1366_ECOLI_19_RBFSb
   2 dmlz -> Riboflavin + 4r5au  (cytosol)

636. ijo1366_ECOLI_907_FLVR
   NADPH + H+ + Riboflavin -> NADP + rbflvrd  (cytosol)

637. ijo1366_ECOLI_1084_AMALT1
   Maltose + malttr -> D-Glucose + maltttr  (cytosol)

638. ijo1366_ECOLI_1085_AMALT2
   Maltose + maltttr -> D-Glucose + Maltopentaose  (cytosol)

639. 1,2-dihydrosantonin:NAD+ 1,2-oxidoreductase
   NAD + 1,2-Dihydrosantonin <-> NADH + H+ + alpha-Santonin  (cytosol)

640. ijo1366_ECOLI_807_GTPDPDP
   H2O + gdptp -> Phosphate + H+ + ppgpp  (cytosol)

641. ijo1366_ECOLI_1005_PPGPPDP
   H2O + ppgpp -> PPi + gdp  (cytosol)

642. ijo1366_ECOLI_355_HEPT1
   lipa + adphep-LD -> ADP + H+ + Heptosyl-kdo2-lipidA  (cytosol)

643. ijo1366_ECOLI_431_ASPT
   L-Aspartate -> fum + NH3  (cytosol)

644. ECOLI_792_GALCTLO
   NAD + galctn-L -> NADH + H+ + tagur  (cytosol)

645. rxn04069
   2 H+ + 3alpha,12alpha-Dihydroxy-5beta-chol-6-enoate <-> Deoxycholate  (cytosol)

646. deoxycholate:FAD oxidoreductase (7alpha-dehydroxylating)
   H2O + FAD + Deoxycholate <-> Cholate + fadh2  (cytosol)

647. ijo1366_ECOLI_629_CMPN
   H2O + CMP -> ribose-5-phosphate + csn  (cytosol)

648. ijo1366_ECOLI_1104_THRD
   NAD + L-Threonine -> NADH + H+ + 2aobut  (cytosol)

649. ijo1366_ECOLI_260_PPCDC
   H+ + (R)-4'-Phosphopantothenoyl-L-cysteine -> CO2 + pan4p  (cytosol)

650. ijo1366_ECOLI_521_PTPATi
   ATP + H+ + pan4p -> PPi + dpcoa  (cytosol)

651. ijo1366_ECOLI_474_DPCOAK
   ATP + dpcoa -> ADP + CoA + H+  (cytosol)

652. ECOLI_1097_MME
   L-methylmalonyl-CoA <-> mmcoa-S  (cytosol)

653. ijo1366_ECOLI_987_PAPA141
   H2O + 1,2-ditetradec-7-enoyl-sn-glycerol 3-phosphate -> 1,2-Diacyl-sn-glycerol (ditetradec-7-enoyl, n-C14:1) + Phosphate  (cytosol)

654. Acylphosphatase (C12:0)
   H2O + Dodecanoly-phosphate (n-C12:0) -> Phosphate + 2 H+ + ddca  (cytosol)

655. ijo1366_ECOLI_109_LPLIPAL2G141
   2-Acyl-sn-glycero-3-phosphoglycerol (n-C14:1) + H2O -> H+ + Glycerophosphoglycerol + Tetradecenoate (n-C14:1)  (cytosol)

656. ijo1366_ECOLI_178_IPMD
   NAD + 3c2hmp -> NADH + H+ + 3c4mop  (cytosol)

657. ijo1366_ECOLI_180_OMCDC
   H+ + 3c4mop -> CO2 + 4mop  (cytosol)

658. ijo1366_ECOLI_1116_OXAMTC
   Phosphate + oxur -> cbp + oxam  (cytosol)

659. ijo1366_ECOLI_604_PSSA181
   L-Serine + CDP-1,2-dioctadec-11-enoylglycerol -> CMP + H+ + Phosphatidylserine (dioctadec-11-enoyl, n-C18:1)  (cytosol)

660. ijo1366_ECOLI_321_ACONTb
   H2O + acon-C <-> icit  (cytosol)

661. 17alpha-Hydroxypregnenolone:NADP+ 3-oxidoreductase
   NADP + 17alpha-Hydroxypregnenolone <-> NADPH + H+ + 17alpha-Hydroxyprogesterone  (cytosol)

662. Purine nucleoside:orthophosphate ribosyltransferase
   Phosphate + Nebularine <-> Ribose 1-phosphate + Purine  (cytosol)

663. ijo1366_ECOLI_954_MLTG5
   H2O + Maltoheptaose -> D-Glucose + Maltohexaose  (cytosol)

664. ECOLI_705_DKMPPD
   H2O + O2 + 2,3-diketo-5-methylthio-1-phosphopentane -> 2kmb + Phosphate + for + 2 H+  (cytosol)

665. (R)-2-Hydroxyacid:NADP+ oxidoreductase
   NADP + (S)-3-Sulfolactate <-> NADPH + H+ + 3-Sulfopyruvate  (cytosol)

666. 3-sulfolactate:NAD+ oxidoreductase
   NADH + H+ + 3-Sulfopyruvate <-> NAD + 3-Sulfolactate  (cytosol)

667. ijo1366_ECOLI_864_NTPP2
   H2O + GTP -> PPi + H+ + GMP  (cytosol)

668. ijo1366_ECOLI_661_DADA
   H2O + H+ + dad-2 -> NH3 + Deoxyinosine  (cytosol)

669. ijo1366_ECOLI_245_CYSSADS
   2 H+ + 3sala -> L-Alanine + so2  (cytosol)

670. ijo1366_ECOLI_1032_UPLA4FNF
   H2O + Undecaprenyl phosphate-4-amino-4-formyl-L-arabinose -> for + Undecaprenyl phosphate-4-amino-4-deoxy-L-arabinose  (cytosol)

671. ECOLI_195_HACD5i
   NAD + 3hddcoa -> NADH + H+ + 3oddcoa  (cytosol)

672. L-galactonate oxidoreductase
   NAD + galctn-L -> NADH + H+ + tagur  (cytosol)

673. ijo1366_ECOLI_525_NTPP6
   H2O + ATP -> PPi + AMP + H+  (cytosol)

674. ijo1366_ECOLI_658_CYTDK2
   GTP + cytd -> gdp + CMP + H+  (cytosol)

675. Cystathionine L-homocysteine-lyase (deaminating)
   H2O + Cystathionine -> NH3 + Pyruvate + Homocysteine  (cytosol)

676. aromatic aldehyde:NADP+ oxidoreductase (ATP-forming)
   NADP + PPi + AMP + Benzaldehyde <-> ATP + NADPH + H+ + Benzoate  (cytosol)

677. ECOLI_1007_PPA2
   H2O + C03279 -> Phosphate + PPi + H+  (cytosol)

678. ijo1366_ECOLI_284_AACTOOR
   H2O + O2 + aact -> H2O2 + mthgxl + NH3  (cytosol)

679. ijo1366_ECOLI_594_CDAPPA120
   H2O + CDP-1,2-didodecanoylglycerol -> CMP + 2 H+ + 1,2-didodecanoyl-sn-glycerol 3-phosphate  (cytosol)

680. ijo1366_ECOLI_1110_NODOy
   NADPH + 2 O2 + 2 no -> NADP + H+ + 2 no3  (cytosol)

681. ECOLI_1141_S7PI
   C00281 -> gmhep7p  (cytosol)

682. apigenin,NADPH:oxygen oxidoreductase (isoflavanone-forming)
   2 NADPH + O2 + 2 H+ + Apigenin -> H2O + 2 NADP + 2-Hydroxy-2,3-dihydrogenistein  (cytosol)

683. ijo1366_ECOLI_91_LPLIPAL2E160
   2-Acyl-sn-glycero-3-phosphoethanolamine (n-C16:0) + H2O -> H+ + hdca + g3pe  (cytosol)

684. ijo1366_ECOLI_757_ENTERES2
   3 H2O + feenter -> 3 2,3-dihydroxybenzoylserine + 3 H+ + fe3  (cytosol)

685. ijo1366_ECOLI_745_FE3Ri
   fadh2 + 2 fe3 -> FAD + 2 Fe2+ + 2 H+  (cytosol)

686. ijo1366_ECOLI_793_GLTPD
   NAD + galt1p <-> NADH + H+ + tag6p-D  (cytosol)

687. ijo1366_ECOLI_1080_ME2
   NADP + L-Malate -> NADPH + CO2 + Pyruvate  (cytosol)

688. Pyrophosphate:L-serine O-phosphotransferase
   PPi + L-Serine <-> Phosphate + pser-L  (cytosol)

689. ijo1366_ECOLI_247_ABUTD
   H2O + NAD + 4-Aminobutanal -> NADH + 2 H+ + 4abut  (cytosol)

690. ijo1366_ECOLI_1075_LYXI
   lyx-L -> xylu-L  (cytosol)

691. rxn03609
   H2O + 2-Oxohex-trans-4-enoate <-> 4-Hydroxy-2-oxohexanoate  (cytosol)

692. ijo1366_ijo1366_ECOLI_524_ATPM
   H2O + ATP -> ADP + Phosphate + H+  (cytosol)

693. ijo1366_ijo1366_ECOLI_523_NTP1
   H2O + ATP -> ADP + Phosphate + H+  (cytosol)

694. ijo1366_ECOLI_349_PPAKr
   ADP + ppap <-> ATP + ppa  (cytosol)

695. ijo1366_ECOLI_459_ACCOAL
   ATP + CoA + ppa -> ADP + Phosphate + Propionyl-CoA  (cytosol)

696. ijo1366_ECOLI_214_3HPPPNH
   3-(3-hydroxy-phenyl)propionate + NADH + O2 + H+ -> H2O + NAD + dhpppn  (cytosol)

697. ijo1366_ECOLI_698_HPPPNDO
   O2 + dhpppn -> H+ + hkndd  (cytosol)

698. ijo1366_ECOLI_424_ARGDC
   L-Arginine + H+ -> CO2 + agm  (cytosol)

699. ijo1366_ECOLI_923_OMPDC
   H+ + orot5p -> CO2 + ump  (cytosol)

700. Uracil-5-carboxylate carboxy-lyase
   Uracil 5-carboxylate -> CO2 + ura  (cytosol)

701. ijo1366_ECOLI_325_ACODA
   H2O + acorn -> Acetate + orn  (cytosol)

702. R04246
   CO2 + Ciliatine <-> Phosphonoalanine  (cytosol)

703. ECOLI_693_DHNPA2
   dhnpt -> 6-hydroxymethyl dihydropterin + gcald  (cytosol)

704. ijo1366_ECOLI_277_HPPK2
   6-hydroxymethyl dihydropterin + ATP -> 6-hydroxymethyl-dihydropterin pyrophosphate + AMP + H+  (cytosol)

705. ijo1366_ECOLI_798_GCALDD
   H2O + NAD + gcald -> NADH + 2 H+ + glyclt  (cytosol)

706. ijo1366_ECOLI_638_CRNCDH
   L-Carnitinyl-CoA <-> H2O + Crotonobetainyl-CoA  (cytosol)

707. ijo1366_ECOLI_69_DHAD1
   23dhmb -> H2O + 3mob  (cytosol)

708. ijo1366_ECOLI_179_IPPMIa
   3c2hmp <-> H2O + 2ippm  (cytosol)

709. ijo1366_ECOLI_724_DXPRIi
   NADPH + H+ + dxyl5p -> NADP + 2me4p  (cytosol)

710. rxn11621
   NADPH + O2 + H+ + 5-Cholestene <-> H2O + NADP + 5,6alpha-Epoxy-5alpha-cholestane  (cytosol)

711. ijo1366_ECOLI_1061_IPDDI
   ipdp <-> dmpp  (cytosol)

712. ijo1366_ECOLI_707_DMATT
   ipdp + dmpp -> PPi + Geranyldiphosphate  (cytosol)

713. ijo1366_ECOLI_853_GRTT
   ipdp + Geranyldiphosphate -> PPi + Farnesyldiphosphate  (cytosol)

714. 2-trans,6-trans-farnesyl-diphosphate 2-cis-trans-isomerase
   Farnesyldiphosphate <-> (2Z,6E)-Farnesyl diphosphate  (cytosol)

715. ijo1366_ECOLI_767_OCTDPS
   5 ipdp + Farnesyldiphosphate -> 5 PPi + octdp  (cytosol)

716. Undecaprenyl diphosphate synthase
   8 ipdp + Farnesyldiphosphate -> 8 PPi + udcpdp  (cytosol)

717. ijo1366_ECOLI_100_LPLIPAL2E181
   2-Acyl-sn-glycero-3-phosphoethanolamine (n-C18:1) + H2O -> H+ + g3pe + Octadecenoate (n-C18:1)  (cytosol)

718. ijo1366_ECOLI_120_2AGPGAT181
   2-Acyl-sn-glycero-3-phosphoglycerol (n-C18:1) + ATP + Octadecenoate (n-C18:1) -> PPi + AMP + Phosphatidylglycerol (dioctadec-11-enoyl, n-C18:1)  (cytosol)

719. Acylphosphatase (C18:0)
   H2O + Octadecanoyl-phosphate (n-C18:0) -> Phosphate + 2 H+ + ocdca  (cytosol)

720. rxn01440
   H2O + O2 + gam <-> H2O2 + Glucosaminate  (cytosol)

721. L-serine:NAD+ oxidoreductase (deaminating)
   H2O + NAD + L-Serine <-> NADH + NH3 + H+ + hpyr  (cytosol)

722. ijo1366_ECOLI_876_HPYRRy
   NADPH + H+ + hpyr -> NADP + glyc-R  (cytosol)

723. 21-Hydroxysteroid:NAD+ 21-oxidoreductase
   NAD + Pregnan-21-ol <-> NADH + H+ + Pregnan-21-al  (cytosol)

724. ijo1366_ECOLI_623_CINNDO
   NADH + O2 + H+ + cinnm -> NAD + Cis-3-(3-carboxyethenyl)-3,5-cyclohexadiene-1,2-diol  (cytosol)

725. ditrans,dicis-pentaprenyl-diphosphate:isopentenyl-diphosphatepentaprenylcistransferase
   ipdp + ditrans,dicis-Pentaprenyl diphosphate <-> PPi + ditrans,tricis-Hexaprenyl diphosphate  (cytosol)

726. ijo1366_ECOLI_408_AGM4PCP
   H2O + N-Acetyl-D-glucosamine(anhydrous)N-Acetylmuramyl-tetrapeptide -> D-Alanine + N-Acetyl-D-glucosamine(anhydrous)N-Acetylmuramyl-tripeptide  (cytosol)

727. ijo1366_ECOLI_406_AGM3PA
   H2O + N-Acetyl-D-glucosamine(anhydrous)N-Acetylmuramyl-tripeptide -> L-alanine-D-glutamate-meso-2,6-diaminoheptanedioate + N-Acetyl-D-glucosamine(anhydrous)N-Acetylmuramic acid  (cytosol)

728. ijo1366_ECOLI_405_AGM3PH
   H2O + N-Acetyl-D-glucosamine(anhydrous)N-Acetylmuramyl-tripeptide -> N-Acetyl-D-glucosamine + 1,6-anhydrous-N-Acetylmuramyl-tripeptide  (cytosol)

729. ijo1366_ECOLI_411_AM3PA
   H2O + 1,6-anhydrous-N-Acetylmuramyl-tripeptide -> L-alanine-D-glutamate-meso-2,6-diaminoheptanedioate + anhm  (cytosol)

730. ijo1366_ECOLI_61_P5CD
   2 H2O + NAD + 1pyr5c -> NADH + L-Glutamate + H+  (cytosol)

731. Diacetylchitobiose-6-phosphate hydrolase
   H2O + Diacetylchitobiose-6-phosphate -> N-Acetyl-D-glucosamine + acgam6p  (cytosol)

732. rxn04132
   H2O + 5-Hydroxyisourate <-> CO2 + (R)-Allantoin  (cytosol)

733. ijo1366_ECOLI_74_DKGLCNR2x
   NADH + H+ + 25dkglcn -> NAD + 5dglcn  (cytosol)

734. ijo1366_ECOLI_266_IDOND
   NADH + H+ + 5dglcn <-> NAD + idon-L  (cytosol)

735. PPTT
   ipdp + pendp -> PPi + all-trans-Hexaprenyl diphosphate  (cytosol)

736. Cyclic pyranopterin monophosphate synthase
   H2O + GTP -> PPi + Cyclic pyranopterin monophosphate; C18239  (cytosol)

737. ijo1366_ECOLI_106_LPLIPAL2G140
   2-Acyl-sn-glycero-3-phosphoglycerol (n-C14:0) + H2O -> H+ + Glycerophosphoglycerol + ttdca  (cytosol)

738. ijo1366_ECOLI_84_2AGPEAT140
   2-Acyl-sn-glycero-3-phosphoethanolamine (n-C14:0) + ATP + ttdca -> PPi + AMP + Phosphatidylethanolamine (ditetradecanoyl, n-C14:0)  (cytosol)

739. ijo1366_ECOLI_967_NADDP
   H2O + NAD -> AMP + 2 H+ + Nicotinamide ribonucleotide  (cytosol)

740. ijo1366_ECOLI_976_NMNN
   H2O + Nicotinamide ribonucleotide -> H+ + ribose-5-phosphate + Nicotinamide  (cytosol)

741. ijo1366_ECOLI_520_NMNAT
   ATP + H+ + Nicotinamide ribonucleotide -> NAD + PPi  (cytosol)

742. ijo1366_ECOLI_256_HETZK
   ATP + 4mhetz -> ADP + H+ + 4mpetz  (cytosol)

743. ijo1366_ECOLI_262_PRASCS
   ATP + L-Aspartate + 5aizc -> ADP + Phosphate + H+ + 25aics  (cytosol)

744. ijo1366_ECOLI_393_ALTRH
   altrn -> H2O + 2ddglcn  (cytosol)

745. ijo1366_ECOLI_129_DDGLK
   ATP + 2ddglcn -> ADP + H+ + 2ddg6p  (cytosol)

746. ijo1366_ECOLI_128_EDA
   2ddg6p -> Pyruvate + DL-Glyceraldehyde 3-phosphate  (cytosol)

747. ijo1366_ECOLI_1117_PAPSR
   3-phosphoadenylylsulfate + trdrd -> Adenosine 3-5-bisphosphate + 2 H+ + Sulfite + trdox  (cytosol)

748. ijo1366_ECOLI_919_TRDR
   NADPH + H+ + trdox -> NADP + trdrd  (cytosol)

749. ijo1366_ECOLI_1155_RNDR4
   udp + trdrd -> H2O + trdox + dudp  (cytosol)

750. ECOLI_478_URIDK2r
   ATP + dump <-> ADP + dudp  (cytosol)

751. ijo1366_ECOLI_720_NTD1
   H2O + dump -> Phosphate + Deoxyuridine  (cytosol)

752. ijo1366_ECOLI_479_DURIK1
   ATP + Deoxyuridine -> ADP + H+ + dump  (cytosol)